# Lipopolysaccharide biosynthesis - Buchnera aphidicola Ak (Acyrthosiphon kondoi)
KEGG pathway bak00540
Organism: Buchnera aphidicola Ak (Acyrthosiphon kondoi) (Prokaryotes > Bacteria > Enterobacteria > Buchnera)
The steps and any description are KEGG's general ones. This genome's genes are matched to them by orthology.
Class: Metabolism > Glycan biosynthesis and metabolism

Lipopolysaccharide (LPS) is the major component of the outer membrane of Gram-negative bacteria consisting of three domains: a hydrophobic anchor called lipid A, a non-repeating core oligosaccharide (OS) and a repetitive glycan polymer called O-antigen or O-polysaccharide (O-PS). The enzymes for the biosynthesis of lipid A are well conserved among Gram-negative bacterial species. The core OS connecting lipid A with O-antigen is divided into inner and outer parts. Five core types, K-12 and R1-R4, are identified in Escherichia coli, with the common inner part composed of Kdo (ketodeoxyoctulosonic acid) and Hep (heptose) residues and the outer part made of various sugar residues. O-antigen is the most variable part used for serotyping of pathogenic Escherichia coli, where about 170 types are known. All three domains are involved in toxicity, pathogenicity, antimicrobial resistance and other activities.

## Reactions
- Sedoheptulose 7-phosphate <=> D-glycero-beta-D-manno-Heptose 7-phosphate (R05645, EC 5.3.1.28). Catalysed by D-sedoheptulose 7-phosphate isomerase: lpcA (BAKON_252).
- Sedoheptulose 7-phosphate <=> D-glycero-alpha-D-manno-Heptose 7-phosphate (R09769, EC 5.3.1.28). Catalysed by D-sedoheptulose 7-phosphate isomerase: lpcA.
